One subsystem of SRR9206259.asm1 (Gibbons-Lab/2021_microbiome_course_data), a genome-scale metabolic model of an organism or community that the file does not name: 10 reactions and 4 genes.
The model file names no subsystems; reactions are grouped by the subsystem or pathway that their identifiers have in BiGG, VMH, KEGG or MetaCyc, so a group may be only a fragment of its pathway.

- L-Arginine [extracellular space] + ATP [cytosol] + H2O [cytosol] → ADP [cytosol] + L-Arginine [cytosol] + H+ [cytosol] + Phosphate [cytosol]. L-arginine transport via ABC system (EC 3.6.3.21), encoded by k141_13_28 or k141_40_183.
- L-Asparagine [extracellular space] + ATP [cytosol] + H2O [cytosol] → ADP [cytosol] + L-Asparagine [cytosol] + H+ [cytosol] + Phosphate [cytosol]. L-asparagine transport via ABC system, encoded by k141_13_28 or k141_40_183.
- ATP [cytosol] + Glycine [extracellular space] + H2O [cytosol] → ADP [cytosol] + Glycine [cytosol] + H+ [cytosol] + Phosphate [cytosol]. Glycine transport via ABC system, encoded by k141_13_28 or k141_40_183.
- ATP [cytosol] + H2O [cytosol] + L-Lysine [extracellular space] → ADP [cytosol] + H+ [cytosol] + L-Lysine [cytosol] + Phosphate [cytosol]. L-lysine transport via ABC system (EC 3.6.3.21), encoded by k141_13_28 or k141_40_183.
- ATP [cytosol] + H2O [cytosol] + Sodium [extracellular space] → ADP [cytosol] + H+ [cytosol] + Sodium [cytosol] + Phosphate [cytosol]. NAabc, encoded by k141_40_114.
- ATP [cytosol] + H2O [cytosol] + L-Phenylalanine [extracellular space] → ADP [cytosol] + H+ [cytosol] + L-Phenylalanine [cytosol] + Phosphate [cytosol]. PHEabc, encoded by k141_13_28 or k141_40_183.
- ATP [cytosol] + H2O [cytosol] + L-Serine [extracellular space] → ADP [cytosol] + H+ [cytosol] + Phosphate [cytosol] + L-Serine [cytosol]. L-serine transport via ABC system, encoded by k141_13_28 or k141_40_183.
- ATP [cytosol] + H2O [cytosol] + L-Threonine [extracellular space] → ADP [cytosol] + H+ [cytosol] + Phosphate [cytosol] + L-Threonine [cytosol]. L-threonine transport via ABC system, encoded by k141_13_28 or k141_29_19 or k141_40_183.
- ATP [cytosol] + H2O [cytosol] + L-Tryptophan [extracellular space] → ADP [cytosol] + H+ [cytosol] + Phosphate [cytosol] + L-Tryptophan [cytosol]. TRPabc, encoded by k141_13_28 or k141_40_183.
- ATP [cytosol] + H2O [cytosol] + L-Tyrosine [extracellular space] → ADP [cytosol] + H+ [cytosol] + Phosphate [cytosol] + L-Tyrosine [cytosol]. TYRabc, encoded by k141_13_28 or k141_40_183.

Subsystem: ATP-driven transport